Nucleotide metabolism - Bordetella bronchiseptica 253
KEGG pathway bbh01232
Organism: Bordetella bronchiseptica 253 (Prokaryotes > Bacteria > Betaproteobacteria > Bordetella)
The steps and any description are KEGG's general ones. This genome's genes are matched to them by orthology.
Class: Pathway map

Deoxyribonucleotide biosynthesis, ADP/GDP/CDP/UDP => dATP/dGTP/dCTP/dUTP (module M00053, complete in this genome):
1) ADP => dADP. dADP + Thioredoxin disulfide + H2O <=> Thioredoxin + ADP (R02017, EC 1.17.4.1). Catalysed by ribonucleoside-diphosphate reductase alpha chain: nrdA (BN112_4046); ribonucleoside-diphosphate reductase beta chain: nrdB (BN112_4045).
2) dADP <=> dATP. ATP + dADP <=> ADP + dATP (R01137, EC 2.7.4.6). Catalysed by nucleoside-diphosphate kinase: ndk (BN112_0981).
3) New starting compound: GDP => dGDP. dGDP + Thioredoxin disulfide + H2O <=> GDP + Thioredoxin (R02019, EC 1.17.4.1). Catalysed by ribonucleoside-diphosphate reductase alpha chain: nrdA; ribonucleoside-diphosphate reductase beta chain: nrdB.
4) dGDP <=> dGTP. ATP + dGDP <=> ADP + dGTP (R01857, EC 2.7.4.6). Catalysed by nucleoside-diphosphate kinase: ndk.
5) New starting compound: CDP => dCDP. dCDP + Thioredoxin disulfide + H2O <=> Thioredoxin + CDP (R02024, EC 1.17.4.1). Catalysed by ribonucleoside-diphosphate reductase alpha chain: nrdA; ribonucleoside-diphosphate reductase beta chain: nrdB.
6) dCDP <=> dCTP. ATP + dCDP <=> ADP + dCTP (R02326, EC 2.7.4.6). Catalysed by nucleoside-diphosphate kinase: ndk.
7) New starting compound: UDP <=> dUDP. dUDP + Thioredoxin disulfide + H2O <=> Thioredoxin + UDP (R02018, EC 1.17.4.1). Catalysed by ribonucleoside-diphosphate reductase alpha chain: nrdA; ribonucleoside-diphosphate reductase beta chain: nrdB.
8) dUDP <=> dUTP. ATP + dUDP <=> ADP + dUTP (R02331, EC 2.7.4.6). Catalysed by nucleoside-diphosphate kinase: ndk.

Pyrimidine deoxyribonucleotide biosynthesis, UDP => dTTP (module M00938, complete in this genome):
1) UDP <=> dUDP. Reaction R02018 (nrdA, nrdB), as in step 7 of module M00053.
2) dUDP <=> dUTP. Reaction R02331 (ndk), as in step 8 of module M00053.
3) dUTP => dUMP. dUTP + H2O <=> dUMP + Diphosphate (R02100, EC 3.6.1.23). Catalysed by dUTP diphosphatase: dut (BN112_1353).
4) dUMP => dTMP. dUMP + 5,10-Methylenetetrahydrofolate <=> Dihydrofolate + dTMP (R02101, EC 2.1.1.45). Catalysed by thymidylate synthase: BN112_2570.
5) dTMP => dTDP. ATP + dTMP <=> ADP + dTDP (R02094, EC 2.7.4.9). Catalysed by dTMP kinase: tmk (BN112_0453).
6) dTDP <=> dTTP. ATP + dTDP <=> ADP + dTTP (R02093, EC 2.7.4.6). Catalysed by nucleoside-diphosphate kinase: ndk.

Guanine ribonucleotide biosynthesis, IMP => GDP,GTP (module M00050, complete in this genome):
1) IMP => Xanthosine 5'-phosphate. IMP + NAD+ + H2O <=> Xanthosine 5'-phosphate + NADH + H+ (R01130, EC 1.1.1.205). Catalysed by IMP dehydrogenase: guaB (BN112_0151).
2) Xanthosine 5'-phosphate => GMP. ATP + Xanthosine 5'-phosphate + Ammonia <=> AMP + Diphosphate + GMP (R01230, EC 6.3.5.2). Catalysed by GMP synthase (glutamine-hydrolysing): guaA (BN112_0152), BN112_0439. Alternatively: ATP + Xanthosine 5'-phosphate + L-Glutamine + H2O <=> AMP + Diphosphate + GMP + L-Glutamate (R01231, EC 6.3.5.2). Catalysed by GMP synthase (glutamine-hydrolysing): guaA, BN112_0439.
3) GMP <=> GDP. ATP + GMP <=> ADP + GDP (R00332, EC 2.7.4.8). Catalysed by guanylate kinase: gmK (BN112_0773).
4) GDP <=> GTP. ATP + GDP <=> ADP + GTP (R00330, EC 2.7.4.6). Catalysed by nucleoside-diphosphate kinase: ndk.

Pyrimidine ribonucleotide biosynthesis, UMP => UDP/UTP,CDP/CTP (module M00052, complete in this genome):
1) UMP <=> UDP. ATP + UMP <=> ADP + UDP (R00158, EC 2.7.4.22). Catalysed by uridylate kinase: pyrH (BN112_0423).
2) UDP <=> UTP. ATP + UDP <=> ADP + UTP (R00156, EC 2.7.4.6). Catalysed by nucleoside-diphosphate kinase: ndk.
3) UTP => CTP. ATP + UTP + Ammonia <=> ADP + Orthophosphate + CTP (R00571, EC 6.3.4.2). Catalysed by CTP synthase: pyrG (BN112_4709). Alternatively: ATP + UTP + L-Glutamine + H2O <=> ADP + Orthophosphate + CTP + L-Glutamate (R00573, EC 6.3.4.2). Catalysed by CTP synthase: pyrG.
4) CTP <=> CDP. ATP + CDP <=> ADP + CTP (R00570, EC 2.7.4.6). Catalysed by nucleoside-diphosphate kinase: ndk.

Adenine ribonucleotide biosynthesis, IMP => ADP,ATP (module M00049, complete in this genome):
1) IMP => N6-(1,2-Dicarboxyethyl)-AMP. GTP + IMP + L-Aspartate <=> GDP + Orthophosphate + N6-(1,2-Dicarboxyethyl)-AMP (R01135, EC 6.3.4.4). Catalysed by adenylosuccinate synthase: purA (BN112_0967).
2) N6-(1,2-Dicarboxyethyl)-AMP => AMP. N6-(1,2-Dicarboxyethyl)-AMP <=> Fumarate + AMP (R01083, EC 4.3.2.2). Catalysed by adenylosuccinate lyase: purB (BN112_1562).
3) AMP <=> ADP. ATP + AMP <=> 2 ADP (R00127, EC 2.7.4.3). Catalysed by adenylate kinase: adK (BN112_1511).
4) ADP <=> ATP. ATP + NDP <=> ADP + Nucleoside triphosphate (R00331, EC 2.7.4.6). Catalysed by nucleoside-diphosphate kinase: ndk.

Adenine ribonucleotide degradation, AMP => Urate (module M00958, partly present):
1) AMP => IMP. Reaction R00181. No gene is listed for this step.
2) IMP => Inosine. IMP + H2O <=> Inosine + Orthophosphate (R01126, EC 3.1.3.5). Catalysed by 5'-nucleotidase: BN112_2980; 5'/3'-nucleotidase: surE (BN112_0822).
3) From the substrate of step 1: AMP => Adenosine. AMP + H2O <=> Adenosine + Orthophosphate (R00183, EC 3.1.3.5). Catalysed by 5'-nucleotidase: BN112_2980; 5'/3'-nucleotidase: surE.
4) Adenosine => Inosine. Adenosine + H2O <=> Inosine + Ammonia (R01560, EC 3.5.4.4). Catalysed by purine-nucleoside/S-methyl-5'-thioadenosine phosphorylase / adenosine deaminase: BN112_4767.
5) Inosine <=> Hypoxanthine. Inosine + Orthophosphate <=> Hypoxanthine + alpha-D-Ribose 1-phosphate (R01863, EC 2.4.2.1). Catalysed by purine-nucleoside/S-methyl-5'-thioadenosine phosphorylase / adenosine deaminase: BN112_4767.
6) Hypoxanthine => Xanthine. Reaction R01768 or R01769. No gene is listed for this step.
7) Xanthine => Urate. Reaction R02103 or R02107. No gene is listed for this step.

Guanine ribonucleotide degradation, GMP => Urate (module M00959, partly present):
1) GMP => Guanosine. GMP + H2O <=> Guanosine + Orthophosphate (R01227, EC 3.1.3.5). Catalysed by 5'-nucleotidase: BN112_2980; 5'/3'-nucleotidase: surE.
2) Guanosine <=> Guanine. Guanosine + Orthophosphate <=> Guanine + alpha-D-Ribose 1-phosphate (R02147, EC 2.4.2.1). Catalysed by purine-nucleoside/S-methyl-5'-thioadenosine phosphorylase / adenosine deaminase: BN112_4767.
3) Guanine => Xanthine. Reaction R01676. No gene is listed for this step.
4) Xanthine => Urate. Reaction R02103 or R02107. No gene is listed for this step.

Further reactions:
AMP => Adenine. AMP + H2O <=> Adenine + D-Ribose 5-phosphate (R00182, EC 3.2.2.4). Catalysed by AMP nucleosidase: amn (BN112_0768).
Adenine <=> AMP. AMP + Diphosphate <=> Adenine + 5-Phospho-alpha-D-ribose 1-diphosphate (R00190, EC 2.4.2.7). Catalysed by adenine phosphoribosyltransferase: apt (BN112_3929).
Adenine => Hypoxanthine. Adenine + H2O <=> Hypoxanthine + Ammonia (R01244, EC 3.5.4.2). Catalysed by adenine deaminase: add (BN112_2205).
dGTP => Deoxyguanosine. dGTP + H2O <=> Deoxyguanosine + Triphosphate (R01856, EC 3.1.5.1). Catalysed by dGTPase: BN112_3339.
dGMP => Deoxyguanosine. dGMP + H2O <=> Deoxyguanosine + Orthophosphate (R01968, EC 3.1.3.5). Catalysed by 5'-nucleotidase: BN112_2980; 5'/3'-nucleotidase: surE.
dGMP <=> dGDP. ATP + dGMP <=> ADP + dGDP (R02090, EC 2.7.4.8). Catalysed by guanylate kinase: gmK.
Uracil => UMP. UMP + Diphosphate <=> Uracil + 5-Phospho-alpha-D-ribose 1-diphosphate (R00966, EC 2.4.2.9). Catalysed by uracil phosphoribosyltransferase: uraP (BN112_2094).
UMP => Uridine. UMP + H2O <=> Uridine + Orthophosphate (R00963, EC 3.1.3.5). Catalysed by 5'-nucleotidase: BN112_2980; 5'/3'-nucleotidase: surE.
CMP => Cytidine. CMP + H2O <=> Cytidine + Orthophosphate (R00511, EC 3.1.3.5). Catalysed by 5'-nucleotidase: BN112_2980; 5'/3'-nucleotidase: surE.
CMP <=> CDP. ATP + CMP <=> ADP + CDP (R00512, EC 2.7.4.25). Catalysed by CMP/dCMP kinase: cmk (BN112_1272).
dUMP => dUDP. ATP + dUMP <=> ADP + dUDP (R02098, EC 2.7.4.9). Catalysed by dTMP kinase: tmk.
dUMP => Deoxyuridine. dUMP + H2O <=> Deoxyuridine + Orthophosphate (R02102, EC 3.1.3.5). Catalysed by 5'-nucleotidase: BN112_2980; 5'/3'-nucleotidase: surE.
dCMP => Deoxycytidine. dCMP + H2O <=> Deoxycytidine + Orthophosphate (R01664, EC 3.1.3.5). Catalysed by 5'-nucleotidase: BN112_2980; 5'/3'-nucleotidase: surE.
dCMP <=> dCDP. ATP + dCMP <=> ADP + dCDP (R01665, EC 2.7.4.25). Catalysed by CMP/dCMP kinase: cmk.
dCTP => dUTP. dCTP + H2O <=> dUTP + Ammonia (R02325, EC 3.5.4.13). Catalysed by dCTP deaminase: paxA (BN112_2597).
dTMP => Thymidine. dTMP + H2O <=> Thymidine + Orthophosphate (R01569, EC 3.1.3.5). Catalysed by 5'-nucleotidase: BN112_2980; 5'/3'-nucleotidase: surE.
dTTP => dTMP. dTTP + H2O <=> dTMP + Diphosphate (R11323, EC 3.6.1.-). Catalysed by nucleoside triphosphate pyrophosphatase: BN112_1650.
Adenosine <=> AMP. ATP + Adenosine <=> ADP + AMP (R00185, EC 2.7.1.20). Catalysed by adenosine kinase: BN112_4036.
Adenosine <=> Adenine. Adenosine + Orthophosphate <=> Adenine + alpha-D-Ribose 1-phosphate (R01561, EC 2.4.2.1). Catalysed by purine-nucleoside/S-methyl-5'-thioadenosine phosphorylase / adenosine deaminase: BN112_4767.
Xanthosine 5'-phosphate => Xanthosine. Xanthosine 5'-phosphate + H2O <=> Xanthosine + Orthophosphate (R02719, EC 3.1.3.5). Catalysed by 5'-nucleotidase: BN112_2980; 5'/3'-nucleotidase: surE.
UTP => UMP. UTP + H2O <=> UMP + Diphosphate (R00662, EC 3.6.1.-). Catalysed by nucleoside triphosphate pyrophosphatase: BN112_1650.
CTP => CMP. CTP + H2O <=> CMP + Diphosphate (R00515, EC 3.6.1.-). Catalysed by nucleoside triphosphate pyrophosphatase: BN112_1650.
XTP => Xanthosine 5'-phosphate. XTP + H2O <=> Xanthosine 5'-phosphate + Diphosphate (R02720, EC 3.6.1.66). Catalysed by XTP/dITP diphosphohydrolase: BN112_0758.
dIDP <=> dITP. ATP + dIDP <=> ADP + dITP (R03530, EC 2.7.4.6). Catalysed by nucleoside-diphosphate kinase: ndk.
dITP => 2'-Deoxyinosine 5'-phosphate. dITP + H2O <=> 2'-Deoxyinosine 5'-phosphate + Diphosphate (R03531, EC 3.6.1.66). Catalysed by XTP/dITP diphosphohydrolase: BN112_0758.
2'-Deoxyinosine 5'-phosphate => Deoxyinosine. 2'-Deoxyinosine 5'-phosphate + H2O <=> Deoxyinosine + Orthophosphate (R12958, EC 3.1.3.5). Catalysed by 5'-nucleotidase: BN112_2980; 5'/3'-nucleotidase: surE.
IDP <=> ITP. ATP + IDP <=> ADP + ITP (R00722, EC 2.7.4.6). Catalysed by nucleoside-diphosphate kinase: ndk.
dAMP <=> dADP. ATP + dAMP <=> ADP + dADP (R01547, EC 2.7.4.3). Catalysed by adenylate kinase: adK.
dAMP => Deoxyadenosine. dAMP + H2O <=> Deoxyadenosine + Orthophosphate (R02088, EC 3.1.3.5). Catalysed by 5'-nucleotidase: BN112_2980; 5'/3'-nucleotidase: surE.

Modules complete in this genome:
Adenine ribonucleotide biosynthesis, IMP => ADP,ATP (M00049)
Guanine ribonucleotide biosynthesis, IMP => GDP,GTP (M00050)
Pyrimidine ribonucleotide biosynthesis, UMP => UDP/UTP,CDP/CTP (M00052)
Deoxyribonucleotide biosynthesis, ADP/GDP/CDP/UDP => dATP/dGTP/dCTP/dUTP (M00053)
Pyrimidine deoxyribonucleotide biosynthesis, UDP => dTTP (M00938)
